# Metabolic pathways - Desulfococcus multivorans (part 7 of 7)
KEGG pathway dml01100
Organism: Desulfococcus multivorans (Prokaryotes > Bacteria > Thermodesulfobacteriota > Desulfococcus)
Derived from the reference map by orthology, which does not show that the pathway is active here.

Further reactions
* Propanoate <=> Propanoyl-CoA. ATP + Propanoate + CoA <=> AMP + Diphosphate + Propanoyl-CoA (R00925, EC 6.2.1.1, 6.2.1.17). Catalysed by acetyl-CoA synthetase: acsA3, acsA4, acsA5; propionyl-CoA synthetase: Dmul_11140, Dmul_11160.
* Propanoate <=> Propanoyl-CoA. Acetyl-CoA + Propanoate <=> Acetate + Propanoyl-CoA (R00928, EC 2.8.3.1). Catalysed by propionate CoA-transferase: Dmul_24580, Dmul_26680.
* D-Tagatose 6-phosphate <=> D-Tagatose 1,6-bisphosphate. D-Tagatose 6-phosphate + ATP <=> D-Tagatose 1,6-bisphosphate + ADP (R03236, EC 2.7.1.11). Catalysed by 6-phosphofructokinase 1: pfk; ATP-dependent phosphofructokinase / diphosphate-dependent phosphofructokinase: pfkA2.
* D-Tagatose 6-phosphate <=> D-Tagatose 1,6-bisphosphate. CTP + D-Tagatose 6-phosphate <=> CDP + D-Tagatose 1,6-bisphosphate (R03237, EC 2.7.1.11). Catalysed by 6-phosphofructokinase 1: pfk.
* D-Tagatose 6-phosphate <=> D-Tagatose 1,6-bisphosphate. UTP + D-Tagatose 6-phosphate <=> UDP + D-Tagatose 1,6-bisphosphate (R03238, EC 2.7.1.11). Catalysed by 6-phosphofructokinase 1: pfk.
* D-Tagatose 6-phosphate <=> D-Tagatose 1,6-bisphosphate. ITP + D-Tagatose 6-phosphate <=> IDP + D-Tagatose 1,6-bisphosphate (R03239, EC 2.7.1.11). Catalysed by 6-phosphofructokinase 1: pfk.
* 1D-myo-Inositol 1,4-bisphosphate <=> myo-Inositol 4-phosphate. 1D-myo-Inositol 1,4-bisphosphate + H2O <=> myo-Inositol 4-phosphate + Orthophosphate (R03393, EC 3.1.3.57). Catalysed by 3'(2'), 5'-bisphosphate nucleotidase / inositol polyphosphate 1-phosphatase: Dmul_17380.
* myo-Inositol 4-phosphate <=> myo-Inositol. myo-Inositol 4-phosphate + H2O <=> myo-Inositol + Orthophosphate (R01186, EC 3.1.3.25). Catalysed by myo-inositol-1(or 4)-monophosphatase: suhB.
* L-Noradrenaline <=> 3,4-Dihydroxymandelaldehyde. L-Noradrenaline + H2O + Oxygen <=> 3,4-Dihydroxymandelaldehyde + Ammonia + Hydrogen peroxide (R02532, EC 1.4.3.4). Catalysed by monoamine oxidase: Dmul_36030.
* 3,4-Dihydroxymandelaldehyde <=> L-Adrenaline. L-Adrenaline + H2O + Oxygen <=> 3,4-Dihydroxymandelaldehyde + Methylamine + Hydrogen peroxide (R02919, EC 1.4.3.4). Catalysed by monoamine oxidase: Dmul_36030.
* L-Metanephrine <=> 3-Methoxy-4-hydroxyphenylglycolaldehyde. L-Metanephrine + H2O + Oxygen <=> 3-Methoxy-4-hydroxyphenylglycolaldehyde + Hydrogen peroxide + Methylamine (R04894, EC 1.4.3.4). Catalysed by monoamine oxidase: Dmul_36030.
* 3,4-Dihydroxymandelaldehyde <=> 3,4-Dihydroxyphenylethyleneglycol. 3,4-Dihydroxyphenylethyleneglycol + NAD+ <=> 3,4-Dihydroxymandelaldehyde + NADH + H+ (R04880, EC 1.1.1.1). Catalysed by alcohol dehydrogenase: acdA8; alcohol dehydrogenase, propanol-preferring: Dmul_16540; alcohol dehydrogenase: adh (Dmul_28270).
* L-Normetanephrine <=> 3-Methoxy-4-hydroxyphenylglycolaldehyde. L-Normetanephrine + H2O + Oxygen <=> 3-Methoxy-4-hydroxyphenylglycolaldehyde + Ammonia + Hydrogen peroxide (R04893, EC 1.4.3.4). Catalysed by monoamine oxidase: Dmul_36030.
* L-Glutamate 5-semialdehyde <=> L-Glutamate. L-Glutamate 5-semialdehyde + NAD+ + H2O <=> L-Glutamate + NADH + H+ (R00245, EC 1.2.1.88). Catalysed by 1-pyrroline-5-carboxylate dehydrogenase: rocA1; RHH-type transcriptional regulator, proline utilization regulon repressor / proline dehydrogenase / delta 1-pyrroline-5-carboxylate dehydrogenase: rocA2.
* 3'-Phosphoadenylyl sulfate <=> Adenylyl sulfate. 3'-Phosphoadenylyl sulfate + H2O <=> Adenylyl sulfate + Orthophosphate (R00508, EC 3.1.3.7). Catalysed by bifunctional oligoribonuclease and PAP phosphatase NrnA: Dmul_35370; 3'(2'), 5'-bisphosphate nucleotidase / inositol polyphosphate 1-phosphatase: Dmul_17380.
* sn-Glycerol 3-phosphate <=> Glycerone phosphate. sn-Glycerol 3-phosphate + NAD+ <=> Glycerone phosphate + NADH + H+ (R00842, EC 1.1.1.94). Catalysed by glycerol-3-phosphate dehydrogenase (NAD(P)+): gpsA (Dmul_30480).
* sn-Glycerol 3-phosphate <=> Glycerone phosphate. sn-Glycerol 3-phosphate + NADP+ <=> Glycerone phosphate + NADPH + H+ (R00844, EC 1.1.1.94). Catalysed by glycerol-3-phosphate dehydrogenase (NAD(P)+): gpsA.
* sn-Glycerol 3-phosphate <=> Glycerol. ATP + Glycerol <=> ADP + sn-Glycerol 3-phosphate (R00847, EC 2.7.1.30). Catalysed by glycerol kinase: glpK (Dmul_09500).
* sn-Glycerol 3-phosphate <=> Glycerone phosphate. sn-Glycerol 3-phosphate + FAD <=> Glycerone phosphate + FADH2 (R00848, EC 1.1.5.3). Catalysed by glycerol-3-phosphate dehydrogenase: glpD (Dmul_09510).
* sn-Glycerol 3-phosphate <=> 1-Acyl-sn-glycerol 3-phosphate. Acyl phosphate + sn-Glycerol 3-phosphate <=> 1-Acyl-sn-glycerol 3-phosphate + Orthophosphate (R12241, EC 2.3.1.275). Catalysed by acyl phosphate:glycerol-3-phosphate acyltransferase: plsY (Dmul_10610).
* 1-Organyl-2-lyso-sn-glycero-3-phosphocholine <=> 1-Radyl-2-acyl-sn-glycero-3-phosphocholine. 1-Radyl-2-acyl-sn-glycero-3-phosphocholine + H2O <=> 1-Organyl-2-lyso-sn-glycero-3-phosphocholine + Carboxylate (R07387, EC 3.1.1.4). Catalysed by phospholipase A1/A2: Dmul_00270.
* 1,2-Diacyl-sn-glycerol <=> Phosphatidate. ATP + 1,2-Diacyl-sn-glycerol <=> ADP + Phosphatidate (R02240, EC 2.7.1.107). Catalysed by diacylglycerol kinase (ATP): Dmul_36720.
* Phosphatidylethanolamine <=> Phosphatidate. Phosphatidylethanolamine + H2O <=> Ethanolamine + Phosphatidate (R02051, EC 3.1.4.4). Catalysed by phospholipase D1/2: Dmul_14820.
* CDP-diacylglycerol <=> Phosphatidylglycerophosphate. CDP-diacylglycerol + sn-Glycerol 3-phosphate <=> CMP + Phosphatidylglycerophosphate (R01801, EC 2.7.8.5). Catalysed by CDP-diacylglycerol---glycerol-3-phosphate 3-phosphatidyltransferase: pgsA (Dmul_23100).
* Phosphatidylglycerophosphate <=> Phosphatidylglycerol. Phosphatidylglycerophosphate + H2O <=> Phosphatidylglycerol + Orthophosphate (R02029, EC 3.1.3.27). Catalysed by phosphatidylglycerophosphatase A: pgpA (Dmul_35160).
* Cardiolipin <=> Phosphatidylglycerol. 2 Phosphatidylglycerol <=> Cardiolipin + Glycerol (R07390, EC 2.7.8.-). Catalysed by cardiolipin synthase A/B: Dmul_01640, Dmul_01800, Dmul_38840.
* Cardiolipin <=> Phosphatidylglycerol. Phosphatidylglycerol + Phosphatidylethanolamine <=> Cardiolipin + Ethanolamine (R11062, EC 2.7.8.-). Catalysed by cardiolipin synthase C: Dmul_04580.
* D-Glucose 6-phosphate <=> D-Glucose. ATP + D-Glucose <=> ADP + D-Glucose 6-phosphate (R00299, EC 2.7.1.2). Catalysed by glucokinase: glk.
* D-Glucose 6-phosphate <=> D-Fructose 6-phosphate (R00771, EC 5.3.1.9). Catalysed by glucose-6-phosphate isomerase: pgi.
* Glutathione <=> Cys-Gly. Glutathione + H2O <=> Cys-Gly + L-Glutamate (R00494, EC 3.4.19.13). Catalysed by gamma-glutamyltranspeptidase / glutathione hydrolase: ggt (Dmul_31690).
* Cys-Gly <=> Glycine + L-Cysteine. Cys-Gly + H2O <=> L-Cysteine + Glycine (R00899, EC 3.4.11.1, 3.4.11.2). Catalysed by leucyl aminopeptidase: pepA (Dmul_10730); aminopeptidase N: pepN (Dmul_35790).
* Glutathione <=> (5-L-Glutamyl)-L-amino acid. Glutathione + L-Amino acid <=> Cys-Gly + (5-L-Glutamyl)-L-amino acid (R01262, EC 2.3.2.2). Catalysed by gamma-glutamyltranspeptidase / glutathione hydrolase: ggt.
* R-S-Glutathione <=> R-S-Cysteinylglycine. R-S-Glutathione + H2O <=> R-S-Cysteinylglycine + L-Glutamate (R03916, EC 2.3.2.2). Catalysed by gamma-glutamyltranspeptidase / glutathione hydrolase: ggt.
* R-S-Cysteinylglycine <=> S-Substituted L-cysteine. R-S-Cysteinylglycine + H2O <=> S-Substituted L-cysteine + Glycine (R04951, EC 3.4.11.1, 3.4.11.2). Catalysed by leucyl aminopeptidase: pepA; aminopeptidase N: pepN.
* Glutathione disulfide <=> Glutathione. 2 Glutathione + NADP+ <=> Glutathione disulfide + NADPH + H+ (R00115, EC 1.8.1.7). Catalysed by glutathione reductase (NADPH): Dmul_14880.
* L-Fuculose 1-phosphate <=> Glycerone phosphate. L-Fuculose 1-phosphate <=> Glycerone phosphate + (S)-Lactaldehyde (R02262, EC 4.1.2.17). Catalysed by L-fuculose-phosphate aldolase: fucA.
* Trithionate <=> HSO3-. Trithionate + HO- + NAD+ + 2 H2O <=> 3 HSO3- + NADH + H+ (R00295, EC 1.8.1.22). Catalysed by dissimilatory sulfite reductase alpha subunit: dsrA; dissimilatory sulfite reductase beta subunit: dsrB.
* L-Asparagine <=> L-Aspartate. L-Asparagine + H2O <=> L-Aspartate + Ammonia (R00485, EC 3.5.1.1). Catalysed by L-asparaginase: asnB (Dmul_28960).
* L-Asparagine <=> L-Aspartate. ATP + L-Aspartate + L-Glutamine + H2O <=> AMP + Diphosphate + L-Asparagine + L-Glutamate (R00578, EC 6.3.5.4). Catalysed by asparagine synthase (glutamine-hydrolysing): asnB (Dmul_14780).
* ITP <=> IMP. ITP + H2O <=> IMP + Diphosphate (R00720, EC 3.6.1.66). Catalysed by XTP/dITP diphosphohydrolase: ham; nucleoside triphosphate diphosphatase: mazG.
* ITP <=> IDP. ATP + IDP <=> ADP + ITP (R00722, EC 2.7.4.6). Catalysed by nucleoside-diphosphate kinase: ndk.
* Ethanol <=> Acetaldehyde. Ethanol + NAD+ <=> Acetaldehyde + NADH + H+ (R00754, EC 1.1.1.1). Catalysed by alcohol dehydrogenase: acdA8; alcohol dehydrogenase, propanol-preferring: Dmul_16540; alcohol dehydrogenase: adh.
* Sucrose 6'-phosphate <=> UDP-glucose. UDP-glucose + D-Fructose 6-phosphate <=> UDP + Sucrose 6'-phosphate (R00766, EC 2.4.1.14). Catalysed by sucrose-phosphate synthase: Dmul_00730.
* ADP-ribose <=> D-Ribose 5-phosphate. ADP-ribose + H2O <=> AMP + D-Ribose 5-phosphate (R01054, EC 3.6.1.13, 3.6.1.-). Catalysed by ADP-ribose diphosphatase: Dmul_35670.
* Cob(I)alamin <=> Cobamide coenzyme. ATP + Cob(I)alamin <=> Triphosphate + Cobamide coenzyme (R01492, EC 2.5.1.17). Catalysed by cob(I)alamin adenosyltransferase: Dmul_27000; cob(I)alamin adenosyltransferase: cobO1, cobO2.
* Deoxycytidine <=> dCMP. dCMP + H2O <=> Deoxycytidine + Orthophosphate (R01664, EC 3.1.3.5). Catalysed by 5'/3'-nucleotidase: surE1, surE2.
* Butanoic acid <=> Butanoyl-CoA. ATP + Butanoic acid + CoA <=> AMP + Diphosphate + Butanoyl-CoA (R01176, EC 6.2.1.2). Catalysed by medium-chain acyl-CoA synthetase: acsA1 (Dmul_11310).
* (R)-S-Lactoylglutathione <=> (R)-Lactate. (R)-S-Lactoylglutathione + H2O <=> Glutathione + (R)-Lactate (R01736, EC 3.1.2.6). Catalysed by hydroxyacylglutathione hydrolase: Dmul_01830, Dmul_15410, Dmul_16440.
* N-Methylhistamine <=> Methylimidazole acetaldehyde. N-Methylhistamine + H2O + Oxygen <=> Methylimidazole acetaldehyde + Ammonia + Hydrogen peroxide (R04674, EC 1.4.3.4). Catalysed by monoamine oxidase: Dmul_36030.
* Arachidonate <=> Phosphatidylcholine. Phosphatidylcholine + H2O <=> 1-Acyl-sn-glycero-3-phosphocholine + Arachidonate (R01317, EC 3.1.1.4). Catalysed by phospholipase A1/A2: Dmul_00270.
* Nicotinamide-beta-riboside <=> Nicotinamide. Nicotinamide-beta-riboside + Orthophosphate <=> Nicotinamide + alpha-D-Ribose 1-phosphate (R02294, EC 2.4.2.1). Catalysed by purine-nucleoside phosphorylase: punA.
* Nicotinamide-beta-riboside <=> Nicotinamide D-ribonucleotide. Nicotinamide D-ribonucleotide + H2O <=> Nicotinamide-beta-riboside + Orthophosphate (R02323, EC 3.1.3.5). Catalysed by 5'/3'-nucleotidase: surE1, surE2.
* Nicotinamide D-ribonucleotide <=> NAD+. NAD+ + H2O <=> AMP + Nicotinamide D-ribonucleotide (R00103, EC 3.6.1.22, 3.6.1.9). Catalysed by NAD+ diphosphatase: Dmul_17760; nucleoside triphosphate diphosphatase: mazG.
* 2,4-Diketo-3-deoxy-L-fuconate <=> (S)-Lactate. 2,4-Diketo-3-deoxy-L-fuconate + H2O <=> (S)-Lactate + Pyruvate (R10691, EC 3.7.1.26). Catalysed by 2,4-didehydro-3-deoxy-L-rhamnonate hydrolase: Dmul_09330.
* Deoxyuridine <=> dUMP. dUMP + H2O <=> Deoxyuridine + Orthophosphate (R02102, EC 3.1.3.5). Catalysed by 5'/3'-nucleotidase: surE1, surE2.
* Deoxyuridine <=> Uracil. Deoxyuridine + Orthophosphate <=> Uracil + 2-Deoxy-D-ribose 1-phosphate (R02484, EC 2.4.2.1). Catalysed by purine-nucleoside phosphorylase: punA.
* beta-D-Fructose 6-phosphate <=> alpha-D-Glucose 6-phosphate. alpha-D-Glucose 6-phosphate <=> beta-D-Fructose 6-phosphate (R02740, EC 5.3.1.9). Catalysed by glucose-6-phosphate isomerase: pgi.
* 3-Oxoacyl-[acyl-carrier protein] <=> (3R)-3-Hydroxyacyl-[acyl-carrier protein]. (3R)-3-Hydroxyacyl-[acyl-carrier protein] + NADP+ <=> 3-Oxoacyl-[acyl-carrier protein] + NADPH + H+ (R02767, EC 1.1.1.100). Catalysed by 3-oxoacyl-[acyl-carrier protein] reductase: fabG2, bzdZ, fabG3, fabG4.
* (3R)-3-Hydroxyacyl-[acyl-carrier protein] <=> trans-2,3-Dehydroacyl-[acyl-carrier protein]. (3R)-3-Hydroxyacyl-[acyl-carrier protein] <=> trans-2,3-Dehydroacyl-[acyl-carrier protein] + H2O (R10208, EC 4.2.1.59). Catalysed by 3-hydroxyacyl-[acyl-carrier-protein] dehydratase: fabZ.
* UDP-N-acetylmuramoyl-L-alanine <=> UDP-N-acetylmuramoyl-L-alanyl-D-glutamate. ATP + UDP-N-acetylmuramoyl-L-alanine + D-Glutamate <=> ADP + Orthophosphate + UDP-N-acetylmuramoyl-L-alanyl-D-glutamate (R02783, EC 6.3.2.9). Catalysed by UDP-N-acetylmuramoylalanine--D-glutamate ligase: murD (Dmul_27780).
* UDP-N-acetylmuramoyl-L-alanyl-gamma-D-glutamyl-L-lysine <=> UDPMurNAc(oyl-L-Ala-D-gamma-Glu-L-Lys-D-Ala-D-Ala). ATP + UDP-N-acetylmuramoyl-L-alanyl-gamma-D-glutamyl-L-lysine + D-Alanyl-D-alanine <=> ADP + Orthophosphate + UDPMurNAc(oyl-L-Ala-D-gamma-Glu-L-Lys-D-Ala-D-Ala) (R04573, EC 6.3.2.10). Catalysed by UDP-N-acetylmuramoyl-tripeptide--D-alanyl-D-alanine ligase: murF.
* UDPMurNAc(oyl-L-Ala-D-gamma-Glu-L-Lys-D-Ala-D-Ala) <=> MurAc(oyl-L-Ala-D-gamma-Glu-L-Lys-D-Ala-D-Ala)-diphospho-undecaprenol. UDPMurNAc(oyl-L-Ala-D-gamma-Glu-L-Lys-D-Ala-D-Ala) + di-trans,poly-cis-Undecaprenyl phosphate <=> UMP + MurAc(oyl-L-Ala-D-gamma-Glu-L-Lys-D-Ala-D-Ala)-diphospho-undecaprenol (R05629, EC 2.7.8.13). Catalysed by phospho-N-acetylmuramoyl-pentapeptide-transferase: mraY.
* MurAc(oyl-L-Ala-D-gamma-Glu-L-Lys-D-Ala-D-Ala)-diphospho-undecaprenol <=> Undecaprenyl-diphospho-N-acetylmuramoyl-(N-acetylglucosamine)-L-alanyl-gamma-D-glutamyl-L-lysyl-D-alanyl-D-alanine. MurAc(oyl-L-Ala-D-gamma-Glu-L-Lys-D-Ala-D-Ala)-diphospho-undecaprenol + UDP-N-acetyl-alpha-D-glucosamine <=> Undecaprenyl-diphospho-N-acetylmuramoyl-(N-acetylglucosamine)-L-alanyl-gamma-D-glutamyl-L-lysyl-D-alanyl-D-alanine + UDP (R05662, EC 2.4.1.227). Catalysed by UDP-N-acetylglucosamine--N-acetylmuramyl-(pentapeptide) pyrophosphoryl-undecaprenol N-acetylglucosamine transferase: murG.
* XTP <=> Xanthosine 5'-phosphate. XTP + H2O <=> Xanthosine 5'-phosphate + Diphosphate (R02720, EC 3.6.1.66). Catalysed by XTP/dITP diphosphohydrolase: ham.
* 5-Hydroxyindoleacetaldehyde <=> Serotonin. Serotonin + H2O + Oxygen <=> 5-Hydroxyindoleacetaldehyde + Ammonia + Hydrogen peroxide (R02908, EC 1.4.3.4). Catalysed by monoamine oxidase: Dmul_36030.
* Pantetheine <=> Pantetheine 4'-phosphate. ATP + Pantetheine <=> ADP + Pantetheine 4'-phosphate (R02971, EC 2.7.1.33). Catalysed by type III pantothenate kinase: coaX.
* Reduced coenzyme F420 <=> Coenzyme F420. Coenzyme F420 + Hydrogen <=> Reduced coenzyme F420 (R03025, EC 1.12.98.1). Catalysed by coenzyme F420 hydrogenase subunit beta: Dmul_28810.
* UDP-N-acetylmuramoyl-L-alanine <=> UDP-N-acetylmuramate. ATP + UDP-N-acetylmuramate + L-Alanine <=> ADP + Orthophosphate + UDP-N-acetylmuramoyl-L-alanine (R03193, EC 6.3.2.8). Catalysed by UDP-N-acetylmuramate--alanine ligase: murC (Dmul_27750).
* 2-Carboxy-2,5-dihydro-5-oxofuran-2-acetate <=> 2-Oxo-2,3-dihydrofuran-5-acetate. 2-Carboxy-2,5-dihydro-5-oxofuran-2-acetate <=> 2-Oxo-2,3-dihydrofuran-5-acetate + CO2 (R03470, EC 4.1.1.44). Catalysed by 4-carboxymuconolactone decarboxylase: Dmul_15010, pcaC (Dmul_34910).
* 3'-AMP <=> Adenosine. 3'-AMP + H2O <=> Adenosine + Orthophosphate (R01562, EC 3.1.3.6). Catalysed by 5'/3'-nucleotidase: surE1, surE2.
* 3'-UMP <=> Uridine. 3'-UMP + H2O <=> Uridine + Orthophosphate (R01877, EC 3.1.3.6). Catalysed by 5'/3'-nucleotidase: surE1, surE2.
* Carbamate <=> Carbamoyl phosphate. ATP + Carbamate <=> ADP + Carbamoyl phosphate (R01395, EC 2.7.2.2, 6.3.5.5). Catalysed by carbamate kinase: cpkA; carbamoyl-phosphate synthase large subunit: carB; carbamoyl-phosphate synthase small subunit: carA.
* D-Allose 6-phosphate <=> D-Allulose 6-phosphate (R09030, EC 5.3.1.6). Catalysed by ribose 5-phosphate isomerase B: rpiB.
* L-Selenocysteine <=> L-Alanine + Hydrogen selenide. L-Selenocysteine + Reduced acceptor <=> Hydrogen selenide + L-Alanine + Acceptor (R03599, EC 4.4.1.16). Catalysed by cysteine desulfurase / selenocysteine lyase: csdB (Dmul_20670).
* Hydrogen selenide <=> Selenophosphoric acid. ATP + Hydrogen selenide + H2O <=> AMP + Selenophosphoric acid + Orthophosphate (R03595, EC 2.7.9.3). Catalysed by selenide, water dikinase: selD (Dmul_03450), selD (Dmul_25270).
* Selenophosphoric acid <=> L-Selenocysteinyl-tRNA(Sec). L-Seryl-tRNA(Sec) + Selenophosphoric acid <=> L-Selenocysteinyl-tRNA(Sec) + Orthophosphate (R08219, EC 2.9.1.1). Catalysed by L-seryl-tRNA(Ser) seleniumtransferase: selA (Dmul_38260).
* Linoleate <=> Phosphatidylcholine. Phosphatidylcholine + H2O <=> 1-Acyl-sn-glycero-3-phosphocholine + Linoleate (R07064, EC 3.1.1.4). Catalysed by phospholipase A1/A2: Dmul_00270.
* Glutaminyl-tRNA <=> L-Glutamine. ATP + L-Glutamine + tRNA(Gln) <=> AMP + Diphosphate + Glutaminyl-tRNA (R03652, EC 6.1.1.18). Catalysed by glutaminyl-tRNA synthetase: glnS (Dmul_00680).
* Aminoacetone <=> Methylglyoxal. Aminoacetone + H2O + Oxygen <=> Methylglyoxal + Ammonia + Hydrogen peroxide (R02529, EC 1.4.3.4). Catalysed by monoamine oxidase: Dmul_36030.
* Phylloquinone <=> Phylloquinol. Phylloquinone + NADH + H+ <=> Phylloquinol + NAD+ (R03816, EC 1.6.5.2). Catalysed by NAD(P)H dehydrogenase (quinone): wrbA, Dmul_08400.
* Glutaminyl-tRNA <=> L-Glutamyl-tRNA(Gln). Glutaminyl-tRNA + L-Glutamate + Orthophosphate + ADP <=> L-Glutamyl-tRNA(Gln) + L-Glutamine + ATP + H2O (R03905, EC 6.3.5.7). Catalysed by aspartyl-tRNA(Asn)/glutamyl-tRNA(Gln) amidotransferase subunit A: gatA (Dmul_03060), gatA (Dmul_22840); aspartyl-tRNA(Asn)/glutamyl-tRNA(Gln) amidotransferase subunit B: gatB1 (Dmul_22830), gatB2 (Dmul_35480); aspartyl-tRNA(Asn)/glutamyl-tRNA(Gln) amidotransferase subunit C: gatC (Dmul_03050).
* 3'-CMP <=> Cytidine. 3'-CMP + H2O <=> Cytidine + Orthophosphate (R02370, EC 3.1.3.6). Catalysed by 5'/3'-nucleotidase: surE1, surE2.
* 2-Hydroxyglutarate <=> 2-Hydroxyglutaryl-CoA. Acetyl-CoA + 2-Hydroxyglutarate <=> Acetate + 2-Hydroxyglutaryl-CoA (R04000, EC 2.8.3.12). Catalysed by glutaconate CoA-transferase, subunit A: gctA (Dmul_22890), catI (Dmul_24380); glutaconate CoA-transferase, subunit B: gctB (Dmul_22880), catJ (Dmul_24390).
* (2S,3S)-3-Hydroxy-2-methylbutanoyl-CoA <=> 2-Methylacetoacetyl-CoA. (2S,3S)-3-Hydroxy-2-methylbutanoyl-CoA + NAD+ <=> 2-Methylacetoacetyl-CoA + NADH + H+ (R04203, EC 1.1.1.35). Catalysed by 3-hydroxyacyl-CoA dehydrogenase: hbd6.
* 2-Methylbut-2-enoyl-CoA <=> (S)-2-Methylbutanoyl-CoA. (S)-2-Methylbutanoyl-CoA + Acceptor <=> 2-Methylbut-2-enoyl-CoA + Reduced acceptor (R03172, EC 1.3.8.5, 1.3.8.7). Catalysed by acyl-CoA dehydrogenase: acdA3; short-chain 2-methylacyl-CoA dehydrogenase: acdA10.
* O-1-Alk-1-enyl-2-acyl-sn-glycero-3-phosphoethanolamine <=> 2-Acyl-1-(1-alkenyl)-sn-glycero-3-phosphate. O-1-Alk-1-enyl-2-acyl-sn-glycero-3-phosphoethanolamine + H2O <=> 2-Acyl-1-(1-alkenyl)-sn-glycero-3-phosphate + Ethanolamine (R07385, EC 3.1.4.4). Catalysed by phospholipase D1/2: Dmul_14820.
* 5-Hydroxykynurenamine <=> 4,6-Dihydroxyquinoline. 5-Hydroxykynurenamine + H2O + Oxygen <=> 4,6-Dihydroxyquinoline + Ammonia + Hydrogen peroxide + H2O (R04908, EC 1.4.3.4). Catalysed by monoamine oxidase: Dmul_36030.
* L-Selenomethionine <=> Methaneselenol. L-Selenomethionine + H2O <=> Methaneselenol + Ammonia + 2-Oxobutanoate (R04770, EC 4.4.1.11). Catalysed by methionine-gamma-lyase: mdeA.
* L-Selenomethionine <=> Selenomethionyl-tRNA(Met). ATP + L-Selenomethionine + tRNA(Met) <=> AMP + Diphosphate + Selenomethionyl-tRNA(Met) (R04773, EC 6.1.1.10). Catalysed by methionyl-tRNA synthetase: metG (Dmul_14420).
* Guanosine 3'-phosphate <=> Guanosine. Guanosine 3'-phosphate + H2O <=> Guanosine + Orthophosphate (R02148, EC 3.1.3.6). Catalysed by 5'/3'-nucleotidase: surE1, surE2.
* trans-3-Chloroallyl aldehyde <=> trans-3-Chloro-2-propene-1-ol. trans-3-Chloro-2-propene-1-ol + NAD+ <=> trans-3-Chloroallyl aldehyde + NADH + H+ (R05233, EC 1.1.1.1). Catalysed by alcohol dehydrogenase: acdA8; alcohol dehydrogenase, propanol-preferring: Dmul_16540; alcohol dehydrogenase: adh.
* cis-3-Chloroallyl aldehyde <=> cis-3-Chloro-2-propene-1-ol. cis-3-Chloro-2-propene-1-ol + NAD+ <=> cis-3-Chloroallyl aldehyde + NADH + H+ (R05234, EC 1.1.1.1). Catalysed by alcohol dehydrogenase: acdA8; alcohol dehydrogenase, propanol-preferring: Dmul_16540; alcohol dehydrogenase: adh.
* Cobalt-precorrin 3 <=> Cobalt-precorrin 4. Cobalt-precorrin 3 + S-Adenosyl-L-methionine <=> Cobalt-precorrin 4 + S-Adenosyl-L-homocysteine (R05809, EC 2.1.1.131). Catalysed by precorrin-3B C17-methyltransferase / cobalt-factor III methyltransferase: cobJ.
* L-Allothreonine <=> Glycine. L-Allothreonine <=> Glycine + Acetaldehyde (R06171, EC 4.1.2.48). Catalysed by threonine aldolase: ltaE.
* 1-(1-Alkenyl)-sn-glycero-3-phosphoethanolamine <=> O-1-Alk-1-enyl-2-acyl-sn-glycero-3-phosphoethanolamine. O-1-Alk-1-enyl-2-acyl-sn-glycero-3-phosphoethanolamine + H2O <=> 1-(1-Alkenyl)-sn-glycero-3-phosphoethanolamine + Carboxylate (R07379, EC 3.1.1.4). Catalysed by phospholipase A1/A2: Dmul_00270.
* (R)-Lipoate <=> Lipoyl-AMP. ATP + (R)-Lipoate <=> Diphosphate + Lipoyl-AMP (R07770, EC 6.3.1.20). Catalysed by lipoate---protein ligase: lplA.
* 2-Fluorobenzoate <=> 2-Fluorocyclohexadiene-cis,cis-1,2-diol-1-carboxylate. 2-Fluorobenzoate + NADH + H+ + Oxygen <=> 2-Fluorocyclohexadiene-cis,cis-1,2-diol-1-carboxylate + NAD+ (R08100, EC 1.14.12.10). Catalysed by benzoate/toluate 1,2-dioxygenase reductase component: Dmul_26990.
* 3-Fluorobenzoate <=> 5-Fluorocyclohexadiene-cis,cis-1,2-diol-1-carboxylate. 3-Fluorobenzoate + NADH + H+ + Oxygen <=> 5-Fluorocyclohexadiene-cis,cis-1,2-diol-1-carboxylate + NAD+ (R08109, EC 1.14.12.10). Catalysed by benzoate/toluate 1,2-dioxygenase reductase component: Dmul_26990.
* 4-Fluorobenzoate <=> 4-Fluorocyclohexadiene-cis,cis-1,2-diol-1-carboxylate. 4-Fluorobenzoate + NADH + H+ + Oxygen <=> 4-Fluorocyclohexadiene-cis,cis-1,2-diol-1-carboxylate + NAD+ (R08110, EC 1.14.12.10). Catalysed by benzoate/toluate 1,2-dioxygenase reductase component: Dmul_26990.
* (S)-2-Aminobutanoate <=> 2-Oxobutanoate. (S)-2-Aminobutanoate + 2-Oxoglutarate <=> 2-Oxobutanoate + L-Glutamate (R10991, EC 2.6.1.42). Catalysed by branched-chain amino acid aminotransferase: ilvE1, ilvE2, dat.
* (R)-Lipoate <=> Enzyme N6-(lipoyl)lysine. ATP + (R)-Lipoate + [Lipoyl-carrier protein]-L-lysine <=> Protein N6-(lipoyl)lysine + AMP + Diphosphate (R11143, EC 6.3.1.20). Catalysed by lipoate---protein ligase: lplA.
* H. pylori KDO2-lipid IVA <=> Stearoyl-KDO2-lipid IVA. Octadecanoyl-[acyl-carrier protein] + H. pylori KDO2-lipid IVA <=> Stearoyl-KDO2-lipid IVA + Acyl-carrier protein (R12193, EC 2.3.1.-). Catalysed by Kdo2-lipid IVA lauroyltransferase/acyltransferase: Dmul_13570.
* (R)-Lipoate <=> Lipoylprotein. ATP + (R)-Lipoate + Glycine cleavage system H <=> Lipoylprotein + AMP + Diphosphate (R12433, EC 6.3.1.20). Catalysed by lipoate---protein ligase: lplA.
* Dihydrolipoate <=> Dihydrolipoyl-AMP. ATP + Dihydrolipoate <=> Dihydrolipoyl-AMP + Diphosphate (R12434). Catalysed by lipoate---protein ligase: lplA.
* Acyl-[acyl-carrier protein] + Malonyl-[acyl-carrier protein] <=> 3-Oxoacyl-[acyl-carrier protein] + CO2 + Acyl-carrier protein (R02768, EC 2.3.1.179). Catalysed by 3-oxoacyl-[acyl-carrier-protein] synthase II: fabF.

Other genes on the map
* fixN (Dmul_25500): FixN: cytochrome C oxidase, polypeptide subunit (cytochrome cbb3, subunit 1) [K00404; EC 7.1.1.9]
* fixO (Dmul_25490): FixO: cytochrome C oxidase, mono-heme subunit [K00405]
* atpA1 (Dmul_00210): AtpA1: ATP synthase, subunit alpha [K02108]
* atpB1 (Dmul_05830): AtpB1: ATP synthase, subunit alpha (ATP synthase F0 sector subunit alpha) [K02108]
* atpB2 (Dmul_10950): AtpB2: ATP synthase, subunit alpha (ATP synthase F0 sector subunit alpha) [K02108]
* atpF1 (Dmul_00230): AtpF1: ATP synthase, subunit beta (ATP synthase F0 sector subunit beta) [K02109]
* atpF2 (Dmul_05790): AtpF2: ATP synthase, subunit beta (ATP synthase F0 sector subunit beta) [K02109]
* atpG2 (Dmul_05800): AtpG2: predicted ATP synthase, subunit gamma (ATP synthase F1 sector subunit gamma) [K02109]
* atpF3 (Dmul_12070): AtpF3: ATP synthase, subunit beta (ATP synthase F0 sector subunit beta) [K02109]
* atpF4 (Dmul_12080): AtpF4: ATP synthase, subunit beta (ATP synthase F0 sector subunit beta) [K02109]
* atpE1 (Dmul_00220): AtpE1: ATP synthase subunit gamma (ATP synthase F0 sector subunit gamma) [K02110]
* atpE2 (Dmul_05810): AtpE2: ATP synthase subunit gamma (ATP synthase F0 sector subunit gamma) [K02110]
* atpE3 (Dmul_05820): AtpE3: ATP synthase subunit gamma (ATP synthase F0 sector subunit gamma) [K02110]
* atpE4 (Dmul_10960): AtpE4: ATP synthase subunit gamma (ATP synthase F0 sector subunit gamma) [K02110]
* atpA2 (Dmul_00240): AtpA2: ATP synthase, subunit alpha [K02111; EC 7.1.2.2, 7.2.2.1]
* atpA3 (Dmul_12100): AtpA3: ATP synthase subunit alpha [K02111; EC 7.1.2.2, 7.2.2.1]
* atpD1 (Dmul_00170): AtpD1: ATP synthase, subunit beta (ATP synthase F1 sector subunit beta) [K02112; EC 7.1.2.2, 7.2.2.1]
* atpD2 (Dmul_12120): AtpD2: ATP synthase, subunit beta (ATP synthase F1 sector subunit beta) [K02112; EC 7.1.2.2, 7.2.2.1]
* atpH (Dmul_12090): AtpH: ATP synthase, subunit delta (ATP synthase F1 sector subunit delta) [K02113]
* atpC1 (Dmul_00180): AtpC1: ATP synthase, subunit epsilon (ATP synthase F1 sector subunit epsilon) [K02114]
* atpC2 (Dmul_12130): AtpC2: ATP synthase, subunit epsilon (ATP synthase F1 sector subunit epsilon) [K02114]
* atpG1 (Dmul_00250): AtpG1: ATP synthase, subunit gamma (ATP synthase F1 sector subunit gamma) [K02115]
* atpG3 (Dmul_12110): AtpG3: ATP synthase, subunit gamma (ATP synthase F1 sector subunit gamma) [K02115]
* rfaC (Dmul_30430): RfaC: predicted lipopolysaccharide heptosyltransferase I [K02841; EC 2.4.99.23]
* rfaF (Dmul_30420): RfaF: ADP-heptose--LPS heptosyltransferase II [K02843; EC 2.4.99.24]
* Dmul_13590: glycosyl transferase, family I [K02844; EC 2.4.1.-]
* rfaQ (Dmul_13620): RfaQ: predicted lipopolysaccharide core heptosyltransferase [K02849; EC 2.4.99.25]
* penA (Dmul_27820): PenA: penicillin-binding protein 2 [K03587; EC 3.4.16.4]
* mtgA (Dmul_07690): MtgA: monofunctional biosynthetic peptidoglycan transglycosylase [K03814; EC 2.4.99.28]
* pbpA1 (Dmul_14430): PbpA1: penicillin-binding protein 1A [K05364]
* mrcB (Dmul_13030): MrcB: penicillin-binding protein 1B [K05365; EC 2.4.99.28, 3.4.16.4]
* pbpA2 (Dmul_38040): PbpA2: penicillin-binding protein 1A [K05366; EC 2.4.99.28, 3.4.16.4]
* mrdA (Dmul_12050): MrdA: penicillin-binding protein 2 [K05515; EC 3.4.16.4]
* dacC (Dmul_13250): DacC: predicted peptidase S13, D-Ala-D-Ala carboxypeptidase C [K07259; EC 3.4.16.4, 3.4.21.-]
* nirM (Dmul_07780): NirM: predicted cytochrome b551 [K08738]
* Dmul_20230: Zn-dependent hydrolase including glyoxylases-like protein [K20257; EC 3.1.2.32]
* Dmul_12010: beta-lactamase [K21469; EC 3.4.16.4]

Modules complete in this genome
* Lysine biosynthesis, DAP aminotransferase pathway, aspartate => lysine (M00527)
* Valine/isoleucine biosynthesis, pyruvate => valine / 2-oxobutanoate => isoleucine (M00019)
* Serine biosynthesis, glycerate-3P => serine (M00020)
* Cysteine biosynthesis, serine => cysteine (M00021)
* Shikimate pathway, phosphoenolpyruvate + erythrose-4P => chorismate (M00022)
* Tryptophan biosynthesis, chorismate => tryptophan (M00023)
* Ornithine biosynthesis, glutamate => ornithine (M00028)
* Adenine ribonucleotide biosynthesis, IMP => ADP,ATP (M00049)
* Guanine ribonucleotide biosynthesis, IMP => GDP,GTP (M00050)
* Pyrimidine ribonucleotide biosynthesis, UMP => UDP/UTP,CDP/CTP (M00052)
* beta-Oxidation, acyl-CoA synthesis (M00086)
* CMP-KDO biosynthesis, ribulose-5P => CMP-KDO (M00063)
* ADP-LDmanHep biosynthesis, sedoheptulose-7P => ADP-LDmanHep (M00064)
* C1-unit interconversion, prokaryotes (M00140)
* Histidine degradation, histidine => N-formiminoglutamate => glutamate (M00045)
* NADH:quinone oxidoreductase, prokaryotes (M00144)
* Citrate cycle, first carbon oxidation, oxaloacetate => 2-oxoglutarate (M00010)
* Citrate cycle, second carbon oxidation, 2-oxoglutarate => oxaloacetate (M00011)
* Glyoxylate cycle (M00012)
* Glycolysis, core module involving three-carbon compounds (M00002)
* PRPP biosynthesis, ribose-5P => PRPP (M00005)
* Glycolysis (Embden-Meyerhof pathway), glucose => pyruvate (M00001)
* Pentose phosphate pathway, non-oxidative phase, fructose-6P => ribose-5P (M00007)
* Citrate cycle (TCA cycle, Krebs cycle) (M00009)
* Proline biosynthesis, glutamate => proline (M00015)
* Threonine biosynthesis, aspartate => homoserine => threonine (M00018)
* Coenzyme A biosynthesis, pantothenate => CoA (M00120)
* Propanoyl-CoA metabolism, propanoyl-CoA => succinyl-CoA (M00741)
* UDP-Glc biosynthesis, Glc => UDP-Glc (M00549)
* Glycine cleavage system (M00621)
* F-type ATPase, prokaryotes and chloroplasts (M00157)
* Leucine biosynthesis, 2-oxoisovalerate => 2-oxoisocaproate (M00432)
* Fatty acid biosynthesis, elongation (M00083)
* Dissimilatory sulfate reduction, sulfate => H2S (M00596)
* CAM (Crassulacean acid metabolism), dark (M00168)
* Pyruvate oxidation, pyruvate => acetyl-CoA (M00307)
* Phosphatidylethanolamine (PE) biosynthesis, PA => PS => PE (M00093)
* CAM (Crassulacean acid metabolism), light (M00169)
* Arginine biosynthesis, ornithine => arginine (M00844)
* Heme biosynthesis, archaea, siroheme => heme (M00847)
* dTDP-L-Rha biosynthesis, Glc-1P => dTDP-L-Rha (M00793)
* Lipoic acid biosynthesis, plants and bacteria, octanoyl-ACP => dihydrolipoyl-E2/H (M00881)
* Proline degradation, proline => glutamate (M00970)
* UDP-GlcNAc biosynthesis, prokaryotes, Fru-6P => UDP-GlcNAc (M00909)
* Adenine ribonucleotide degradation, AMP => Urate (M00958)
* Pyridoxal phosphate biosynthesis, R5P + glyceraldehyde-3P + glutamine => pyridoxal-P (M00916)
* Thiamine salvage pathway, HMP/HET => TMP (M00899)
* UDP-MurNAc biosynthesis, Fru-6P => UDP-MurNAc (M00995)
* GDP-L-Fuc biosynthesis, GDP-Man => GDP-L-Fuc (M01016)
* UDP-GalNAcA biosynthesis, UDP-GlcNAc => UDP-GalNAcA (M01036)
* PreQ1 biosynthesis, GTP => 7-Aminomethyl-7-deazaguanine (M00988)
* UDP-GlcA/GalA biosynthesis, UDP-Glc => UDP-GlcA => UDP-GalA (M00999)
* GDP-Man biosynthesis, Fru-6P => GDP-Man (M01000)
* Sulfur reduction, sulfur => sulfide (M00986)
